SRR9205571.asm1 (Gibbons-Lab/2021_microbiome_course_data): Fatty acid activation
Organism: an organism or community that the file does not name
7 reactions and 6 genes.
The model file names no subsystems; reactions are grouped by the subsystem or pathway that their identifiers have in BiGG, VMH, KEGG or MetaCyc, so a group may be only a fragment of its pathway.

- ATP + CoA + Hexadecanoate (n-C16:0) → AMP + Palmitoyl-CoA (n-C16:0CoA) + Diphosphate in the cytosol. Fatty acid  CoA ligase  hexadecanoate (EC 6.2.1.3), encoded by k141_16_43 or k141_23_9 or k141_57_31 or k141_61_88 or k141_62_12 or k141_62_59.
- ATP + CoA + Hexadecenoate (n-C16:1) → AMP + Hexadecenoyl-CoA (n-C16:1CoA) + Diphosphate in the cytosol. Fatty acid  CoA ligase  hexadecenoate, encoded by k141_23_9 or k141_57_31 or k141_61_88 or k141_62_12 or k141_62_59.
- ATP + CoA + Octadecanoate (n-C18:0) → AMP + Diphosphate + Stearoyl-CoA (n-C18:0CoA) in the cytosol. Fatty acid  CoA ligase  octadecanoate (EC 6.2.1.3), encoded by k141_23_9 or k141_57_31 or k141_61_88 or k141_62_12 or k141_62_59.
- ATP + CoA + Octadecenoate (n-C18:1) → AMP + Octadecenoyl-CoA (n-C18:1CoA) + Diphosphate in the cytosol. Fatty acid  CoA ligase  octadecenoate, encoded by k141_23_9 or k141_57_31 or k141_61_88 or k141_62_12 or k141_62_59.
- ATP + CoA + Vaccenic acid → AMP + Diphosphate + Vaccenyl coenzyme A in the cytosol. Fatty-acid--CoA ligase, encoded by k141_23_9 or k141_57_31 or k141_62_12.
- ATP + CoA + Linoleic acid (all cis C18:2) n-6 → AMP + Linoleic coenzyme A + Diphosphate in the cytosol. Linoleic acid:CoA ligase (AMP-forming) (EC 6.2.1.3), encoded by k141_23_9 or k141_57_31 or k141_61_88 or k141_62_12 or k141_62_59.
- ATP + CoA + Octanoate (n-C8:0) → AMP + Octanoyl-CoA (n-C8:0CoA) + Diphosphate in the cytosol. Fatty-acid--CoA ligase (octanoate) (EC 6.2.1.3), encoded by k141_16_43 or k141_23_9 or k141_57_31 or k141_61_88 or k141_62_12 or k141_62_59.